(lab-llac1363)-(Lactococcus_lactis_MG1363).seqplus (SystemsBioinformatics/cbmpy-metadraft), a genome-scale metabolic model of an organism or community that the file does not name: subsystems with one or two reactions (part 4 of 4)

OtherGENE ASSOCIATION: PROTEIN CLASS: PROTEIN ASSOCIATION:
1. nh4 Dissociation
   Ammonium <=> H + Ammonia  (cytosol)

GENE ASSOCIATION: ( llmg 1282 and llmg 1284 )PROTEIN CLASS: 4.2.1.33PROTEIN ASSOCIATION: LeuC
1. 3 isopropylmalate dehydratase, EC 4.2.1.33
   3 Carboxy 2 hydroxy 4 methylpentanoate <=> H2O + 2 Isopropylmaleate  (cytosol)
   Genes: LLMG_RS06510 and LLMG_RS06500

GENE ASSOCIATION: ( llmg 1282 and llmg 1284 )PROTEIN CLASS: PROTEIN ASSOCIATION: LeuC
1. 2 isopropylmalate hydratase, EC 4.2.1.33
   H2O + 2 Isopropylmaleate <=> 3 Carboxy 3 hydroxy 4 methylpentanoate  (cytosol)
   Genes: LLMG_RS06510 and LLMG_RS06500

GlycolysisGluconeogenesisGENE ASSOCIATION: ( llmg 2539 or llmg 0530 )PROTEIN CLASS: 1.2.1.12PROTEIN ASSOCIATION: ( GapB ) or ( GapA )
1. glyceraldehyde 3 phosphate dehydrogenase NAD, EC 1.2.1.12, 1.2.1.59
   Phosphate + Glyceraldehyde 3 phosphate + NAD+ <=> 3 Phospho D glyceroyl phosphate + H + Nicotinamide adenine dinucleotide reduced  (cytosol)
   Genes: LLMG_RS12755 or LLMG_RS02785

GENE ASSOCIATION: ( llmg 0175 and llmg 0176 and llmg 0174 )PROTEIN CLASS: 6.1.1.18PROTEIN ASSOCIATION: ( GatAmg and GatBmg and GatCmg )
1. Glutaminyl tRNA synthetase
   glutamine tRNA charged with glutamate + Ammonium + ATP => Diphosphate + L Glutaminyl tRNA Gln + H + AMP  (cytosol)
   Genes: LLMG_RS00940 and LLMG_RS00930 and LLMG_RS00935

GENE ASSOCIATION: llmg 1637PROTEIN CLASS: PROTEIN ASSOCIATION: MleP
1. L malate transport in via proton symport
   H [extra_organism] + L Malate [extra_organism] => L Malate [cytosol] + H [cytosol]
   Genes: LLMG_RS08245

GENE ASSOCIATION: llmg 0785PROTEIN CLASS: 2.7.1.15PROTEIN ASSOCIATION: RbsK
1. ribokinase, EC 2.7.1.15
   D Ribose + ATP => alpha D Ribose 5 phosphate + H + ADP  (cytosol)
   Genes: LLMG_RS04050
2. Deoxyribokinase, EC 2.7.1.15
   Deoxyribose + ATP => 2 Deoxy D ribose 5 phosphate + H + ADP  (cytosol)
   Genes: LLMG_RS04050

GENE ASSOCIATION: llmg 2197PROTEIN CLASS: 4.1.1.43PROTEIN ASSOCIATION: PadC
1. Phenylpyruvate decarboxylase
   H + Phenylpyruvate => CO2 + Phenylacetaldehyde  (cytosol)
   Genes: LLMG_RS11035

GENE ASSOCIATION: llmg 1280PROTEIN CLASS: PROTEIN ASSOCIATION: IlvD
1. Dihydroxy acid dehydratase 2 3 dihydroxy 3 methylpentanoate, EC 4.2.1.9
   R 2 3 Dihydroxy 3 methylpentanoate => H2O + S 3 Methyl 2 oxopentanoate  (cytosol)
   Genes: LLMG_RS06490

GENE ASSOCIATION: llmg 1720PROTEIN CLASS: 2.4.2.2PROTEIN ASSOCIATION: Udp
1. pyrimidine nucleoside phosphorylase uracil
   Phosphate + Uridine <=> Uracil + alpha D Ribose 1 phosphate  (cytosol)
   Genes: LLMG_RS08650

GENE ASSOCIATION: llmg 1641PROTEIN CLASS: 1.1.1.5PROTEIN ASSOCIATION: ButA
1. acetoin dehydrogenase, EC 1.1.1.303
   NAD+ + R Acetoin <=> Diacetyl + H + Nicotinamide adenine dinucleotide reduced  (cytosol)
   Genes: LLMG_RS08260

Amino Acid MetabolismGENE ASSOCIATION: llmg 2160PROTEIN CLASS: 2.5.1.6PROTEIN ASSOCIATION: MetK
1. methionine adenosyltransferase, EC 2.5.1.6
   H2O + ATP + L Methionine => Diphosphate + Phosphate + S Adenosyl L methionine  (cytosol)
   Genes: LLMG_RS10795

GENE ASSOCIATION: llmg 1107PROTEIN CLASS: 4.1.1.23PROTEIN ASSOCIATION: PyrF
1. orotidine 5 phosphate decarboxylase, EC 4.1.1.23
   H + Orotidine 5 phosphate => CO2 + UMP  (cytosol)
   Genes: LLMG_RS05620

Vitamins  Cofactor BiosynthesisGENE ASSOCIATION: llmg 1131PROTEIN CLASS: 1.1.1.169PROTEIN ASSOCIATION: PanE
1. 2 dehydropantoate 2 reductase
   2 Dehydropantoate + Nicotinamide adenine dinucleotide phosphate reduced + H <=> R Pantoate + NADP+  (cytosol)
   Genes: LLMG_RS05745

GENE ASSOCIATION: ( llmg 0993 or llmg 0020 )PROTEIN CLASS: 2.4.2.8PROTEIN ASSOCIATION: HprT
1. hypoxanthine phosphoribosyltransferase Hypoxanthine, EC 2.4.2.8
   5 Phospho alpha D ribose 1 diphosphate + Hypoxanthine => Diphosphate + IMP  (cytosol)
   Genes: LLMG_RS05050 or LLMG_RS00090

GENE ASSOCIATION: llmg 2494PROTEIN CLASS: 1.1.1.31PROTEIN ASSOCIATION: HibD
1. 3 hydroxyisobutyrate dehydrogenase
   3 Hydroxy 2 methylpropanoate + NAD+ => 2 Methyl 3 oxopropanoate + H + Nicotinamide adenine dinucleotide reduced  (cytosol)
   Genes: LLMG_RS12530

Cysteine MetabolismGENE ASSOCIATION: ( llmg 0508 or llmg 1775 )PROTEIN CLASS: 4.2.99.8PROTEIN ASSOCIATION: CysK
1. cysteine synthase, EC 2.5.1.47, 2.5.1.65
   Hydrogen sulfide + O Acetyl L serine => Acetate + H + L Cysteine  (cytosol)
   Genes: LLMG_RS02585 or LLMG_RS08910

GENE ASSOCIATION: llmg 0516PROTEIN CLASS: 3.1.3.25PROTEIN ASSOCIATION: SuhB
1. myo inositol 1 phosphatase, EC 3.1.3.25
   H2O + 1D myo Inositol 1 phosphate => Phosphate + myo Inositol  (cytosol)
   Genes: LLMG_RS02625

Cysteine MetabolismGENE ASSOCIATION: llmg 2042PROTEIN CLASS: 2.3.1.30PROTEIN ASSOCIATION: CysE
1. serine O acetyltransferase, EC 2.3.1.30
   Acetyl CoA + L Serine <=> O Acetyl L serine + CoA  (cytosol)
   Genes: LLMG_RS10205

GENE ASSOCIATION: llmg 1831PROTEIN CLASS: 4.1.3.36PROTEIN ASSOCIATION: MenB
1. naphthoate synthase, EC 4.1.3.36
   O Succinylbenzoyl CoA => 1 4 Dihydroxy 2 naphthoate + CoA  (cytosol)
   Genes: LLMG_RS09170

GENE ASSOCIATION: ( llmg 0894 and llmg 1089 )PROTEIN CLASS: 6.3.5.5PROTEIN ASSOCIATION: CarAB
1. carbamoyl phosphate synthase glutamine hydrolysing, EC 6.3.5.5
   L Glutamine + H2O + 2 ATP + Bicarbonate => L Glutamate + 2 ADP + Phosphate + Carbamoyl phosphate + 2 H  (cytosol)
   Genes: LLMG_RS04565 and LLMG_RS05530

GENE ASSOCIATION: llmg 2285PROTEIN CLASS: PROTEIN ASSOCIATION: PyrH
1. uridylate kinase dUMP
   dUMP + ATP => ADP + dUDP  (cytosol)
   Genes: LLMG_RS11470
2. uridylate kinase UMP
   UMP + ATP => UDP + ADP  (cytosol)
   Genes: LLMG_RS11470

PutativeGENE ASSOCIATION: llmg 1317PROTEIN CLASS: PROTEIN ASSOCIATION: NanE
1. N acetylmannosamine 6 phoshpate epimerase
   N Acetyl D mannosamine 6 phosphate => N Acetyl D glucosamine 6 phosphate  (cytosol)
   Genes: LLMG_RS06665

GENE ASSOCIATION: llmg 2359PROTEIN CLASS: 2.7.4.3PROTEIN ASSOCIATION: Adk
1. adenylate kinase, EC 2.7.4.3
   ATP + AMP <=> 2 ADP  (cytosol)
   Genes: LLMG_RS11835
2. adenylate kinase Inorganic triphosphate, EC 2.7.4.3
   AMP + Inorganic triphosphate <=> Diphosphate + ADP  (cytosol)
   Genes: LLMG_RS11835

Amino Acid MetabolismGENE ASSOCIATION: ( llmg 1030 and llmg 1031 )PROTEIN CLASS: 4.1.3.27PROTEIN ASSOCIATION: ( TrpE and TrpG )
1. anthranilate synthase
   L Glutamine + Chorismate => L Glutamate + Pyruvate + Anthranilate + H  (cytosol)
   Genes: LLMG_RS05235 and LLMG_RS05240

Amino Acid MetabolismGENE ASSOCIATION: llmg 0091PROTEIN CLASS: 4.2.99.10PROTEIN ASSOCIATION: MetY
1. O Acetyl L homoserine acetate lyase adding methanethiol
   O Acetyl L homoserine + Hydrogen sulfide <=> Acetate + H + L Homocysteine  (cytosol)
   Genes: LLMG_RS00495

GENE ASSOCIATION: ( llmg 0787 and llmg 0788 and llmg 0789 )PROTEIN CLASS: PROTEIN ASSOCIATION: RbsABC
1. D ribose transport via ABC system, EC 3.6.3.17
   H2O [cytosol] + ATP [cytosol] + D Ribose [extra_organism] => Phosphate [cytosol] + D Ribose [cytosol] + ADP [cytosol] + H [cytosol]
   Genes: LLMG_RS04070 and LLMG_RS04065 and LLMG_RS04060

GENE ASSOCIATION: ( llmg 2398 and llmg 2399 and llmg 2400 )PROTEIN CLASS: PROTEIN ASSOCIATION: ZitPQS
1. zinc transport in via ABC system
   Zinc [extra_organism] + H2O [cytosol] + ATP [cytosol] => Zinc [cytosol] + Phosphate [cytosol] + ADP [cytosol] + H [cytosol]
   Genes: LLMG_RS12025 and LLMG_RS12030 and LLMG_RS12035

Alternate Carbon MetabolismGENE ASSOCIATION: ( llmg 1455 or llmg 0441 )PROTEIN CLASS: 3.2.1.86PROTEIN ASSOCIATION: ( BglA ) or ( BglA1 )
1. Arbutin 6 phosphate glucohydrolase, EC 3.2.1.86
   H2O + Arbutin 6 phosphate => D Glucose 6 phosphate + Hydroquinone  (cytosol)
   Genes: LLMG_RS07345 or LLMG_RS02245

GENE ASSOCIATION: ( llmg 2190 or llmg 0957 )PROTEIN CLASS: 5.1.3.1PROTEIN ASSOCIATION: ( Rpe ) or ( Rpe2 )
1. ribulose 5 phosphate 3 epimerase, EC 5.1.3.1
   D Ribulose 5 phosphate <=> D Xylulose 5 phosphate  (cytosol)
   Genes: LLMG_RS04875 or LLMG_RS11000

GENE ASSOCIATION: ( llmg 1136 and llmg 1137 and llmg 1138 )PROTEIN CLASS: PROTEIN ASSOCIATION: MntABC
1. manganese transport via ABC system, EC 3.6.3.35
   Mn2 [extra_organism] + H2O [cytosol] + ATP [cytosol] => Mn2 [cytosol] + Phosphate [cytosol] + ADP [cytosol] + H [cytosol]
   Genes: LLMG_RS05775 and LLMG_RS05770 and LLMG_RS05780

GENE ASSOCIATION: ( llmg 0236 or llmg 1473 )PROTEIN CLASS: 2.7.7.18PROTEIN ASSOCIATION: ( NadD1 ) or ( NadD2 )
1. nicotinate nucleotide adenylyltransferase
   Nicotinate D ribonucleotide + H + ATP => Diphosphate + Deamino NAD  (cytosol)
   Genes: LLMG_RS01240 or LLMG_RS07435

TransportGENE ASSOCIATION: ( ( ( llmg 0437 and llmg 0438 and llmg 0440 ) and llmg 0126 and llmg 0127 ) or ( llmg 0126 and llmg 0127 ) )PROTEIN CLASS: PROTEIN ASSOCIATION: ( EII celb and Hpr and PtsI ) or ( Hpr and PtsI )
1. cellobiose transport via PEPPyr PTS
   Phosphoenolpyruvate [cytosol] + cellobiose [extra_organism] => Pyruvate [cytosol] + 6 Phospho beta D glucosyl 1 4 D glucose [cytosol]
   Genes: ((LLMG_RS02225 and LLMG_RS02240 and LLMG_RS02230) and LLMG_RS00675 and LLMG_RS00670) or (LLMG_RS00675 and LLMG_RS00670)

GENE ASSOCIATION: llmg 0874PROTEIN CLASS: 4.2.1.52PROTEIN ASSOCIATION: DapA
1. dihydrodipicolinate synthase
   Pyruvate + L Aspartate 4 semialdehyde => 2 H2O + H + 2 3 Dihydrodipicolinate  (cytosol)
   Genes: LLMG_RS04470

GENE ASSOCIATION: ( llmg 2506 or llmg 0372 )PROTEIN CLASS: 6.3.5.4PROTEIN ASSOCIATION: ( AsnB1 ) or ( AsnB2 )
1. asparagine synthase glutamine hydrolysing, EC 6.3.5.4
   L Glutamine + L Aspartate + H2O + ATP => L Asparagine + L Glutamate + Diphosphate + H + AMP  (cytosol)
   Genes: LLMG_RS01910 or LLMG_RS12590

GENE ASSOCIATION: llmg 0955PROTEIN CLASS: 1.1.1.1PROTEIN ASSOCIATION: Adh
1. alcohol dehydrogenase glycerol, EC 1.1.1.21, 1.1.1.72
   H + Nicotinamide adenine dinucleotide reduced + D Glyceraldehyde <=> Glycerol + NAD+  (cytosol)
   Genes: LLMG_RS04865

GENE ASSOCIATION: llmg 2235PROTEIN CLASS: 2.7.1.6PROTEIN ASSOCIATION: GalK
1. galactokinase
   alpha D galactose + ATP => alpha D Galactose 1 phosphate + H + ADP  (cytosol)
   Genes: LLMG_RS11210

GENE ASSOCIATION: PROTEIN CLASS: 3.6.1.27PROTEIN ASSOCIATION:
1. undecaprenyl diphosphatase
   H2O + Undecaprenyl diphosphate => Phosphate + H + Undecaprenyl phosphate  (cytosol)

Pyruvate metabolismGENE ASSOCIATION: llmg 1119PROTEIN CLASS: 2.7.1.40PROTEIN ASSOCIATION: Pyk
1. pyruvate kinase, EC 2.7.1.40
   Phosphoenolpyruvate + H + ADP => Pyruvate + ATP  (cytosol)
   Genes: LLMG_RS05685

GENE ASSOCIATION: llmg 0171PROTEIN CLASS: 2.6.1.2PROTEIN ASSOCIATION: AlaAT
1. L alanine transaminase, EC 2.6.1.2
   2 Oxoglutarate + L Alanine <=> L Glutamate + Pyruvate  (cytosol)
   Genes: LLMG_RS00920

GENE ASSOCIATION: ( llmg 0441 or llmg 1738 )PROTEIN CLASS: 3.2.1.86PROTEIN ASSOCIATION: ( BglA1 ) or ( BglA2 )
1. 6 phospho beta glucosidase
   H2O + 6 Phospho beta D glucosyl 1 4 D glucose => D Glucose 6 phosphate + D Glucose  (cytosol)
   Genes: LLMG_RS02245 or LLMG_RS08735

GENE ASSOCIATION: llmg 1606PROTEIN CLASS: 2.7.7.39PROTEIN ASSOCIATION: TagD
1. glycerol 3 phosphate cytidylyltransferase, EC 2.7.7.39
   sn Glycerol 3 phosphate + CTP + H => Diphosphate + CDPglycerol  (cytosol)
   Genes: LLMG_RS08085

GENE ASSOCIATION: llmg 1569PROTEIN CLASS: 2.7.1.11PROTEIN ASSOCIATION: FruK
1. Phosphofructokinase, EC 2.7.1.11, 2.7.1.144, 2.7.1.56
   ATP + D Tagatose 6 phosphate => D Tagatose 1 6 biphosphate + ADP + H  (cytosol)
   Genes: LLMG_RS07905

GENE ASSOCIATION: llmg 0635PROTEIN CLASS: 4.1.3.7PROTEIN ASSOCIATION: CitA
1. citrate synthase, EC 2.3.3.1, 2.3.3.16, 2.3.3.3
   Acetyl CoA + H2O + Oxaloacetate => Citrate + H + CoA  (cytosol)
   Genes: LLMG_RS03315

GENE ASSOCIATION: llmg 2233PROTEIN CLASS: 5.1.3.2PROTEIN ASSOCIATION: GalE
1. UDPglucose 4 epimerase, EC 5.1.3.2
   UDPglucose <=> UDPgalactose  (cytosol)
   Genes: LLMG_RS11200

GENE ASSOCIATION: ( llmg 1110 and llmg 2415 )PROTEIN CLASS: PROTEIN ASSOCIATION: ( HepB and UppS )
1. Undecaprenyl diphosphate synthase, EC 2.5.1, 2.5.1.31, 2.5.1.
   Farnesyl diphosphate + 8 Isopentenyl diphosphate => 8 Diphosphate + Undecaprenyl diphosphate  (cytosol)
   Genes: LLMG_RS12110 and LLMG_RS05635

GlycolysisGluconeogenesisGENE ASSOCIATION: llmg 0264PROTEIN CLASS: 3.1.3.11PROTEIN ASSOCIATION: Fbp
1. fructose bisphosphatase, EC 3.1.3.11
   H2O + D Fructose 1 6 bisphosphate => Phosphate + D Fructose 6 phosphate  (cytosol)
   Genes: LLMG_RS01385

GENE ASSOCIATION: ( llmg 0742 or llmg 1709 )PROTEIN CLASS: 2.3.1.79PROTEIN ASSOCIATION: ( Maa ) or ( Maa2 )
1. maltose O acetyltransferase
   Acetyl CoA + Maltose => Acetyl maltose + CoA  (cytosol)
   Genes: LLMG_RS08595 or LLMG_RS03835

GENE ASSOCIATION: ( llmg 2288 or llmg 2289 )PROTEIN CLASS: 2.7.2.1PROTEIN ASSOCIATION: ACKr
1. acetate kinase, EC 2.7.2.1, 2.7.2.15
   Acetate + ATP <=> ADP + Acetyl phosphate  (cytosol)
   Genes: LLMG_RS11480 or LLMG_RS11485

GENE ASSOCIATION: llmg 2040PROTEIN CLASS: 6.1.1.16PROTEIN ASSOCIATION: CysS
1. Cysteinyl tRNA synthetase, EC 6.1.1.15, 6.1.1.16
   tRNA Cys + ATP + L Cysteine => Diphosphate + L Cysteinyl tRNA Cys + H + AMP  (cytosol)
   Genes: LLMG_RS10195

GENE ASSOCIATION: ( llmg 1183 and llmg 1184 )PROTEIN CLASS: 1.4.1.13PROTEIN ASSOCIATION: GltBD
1. glutamate synthase NADPH, EC 1.4.1.13
   Nicotinamide adenine dinucleotide phosphate reduced + L Glutamine + 2 Oxoglutarate + H => 2 L Glutamate + NADP+  (cytosol)
   Genes: LLMG_RS05995 and LLMG_RS05990

GENE ASSOCIATION: ( ( llmg 1699 and llmg 1700 ) or ( llmg 1048 and llmg 1049 ) )PROTEIN CLASS: PROTEIN ASSOCIATION: ( ChoQS ) or ( BusAB )
1. glycine betaine transport via ABC system
   H2O [cytosol] + ATP [cytosol] + Glycine betaine [extra_organism] => ADP [cytosol] + Phosphate [cytosol] + Glycine betaine [cytosol] + H [cytosol]
   Genes: (LLMG_RS08555 and LLMG_RS08550) or (LLMG_RS05330 and LLMG_RS05325)

GENE ASSOCIATION: ( llmg 1105 and llmg 1106 )PROTEIN CLASS: 1.3.1.14PROTEIN ASSOCIATION: PyrDK
1. dihydoorotic acid dehydrogenase NAD
   NAD+ + S Dihydroorotate <=> Orotate + H + Nicotinamide adenine dinucleotide reduced  (cytosol)
   Genes: LLMG_RS05610 and LLMG_RS05615

GlycolysisGluconeogenesisGENE ASSOCIATION: llmg 2167PROTEIN CLASS: 4.1.2.13PROTEIN ASSOCIATION: Fba
1. fructose bisphosphate aldolase, EC 4.1.2.13
   D Fructose 1 6 bisphosphate <=> Glyceraldehyde 3 phosphate + Dihydroxyacetone phosphate  (cytosol)
   Genes: LLMG_RS10835

GENE ASSOCIATION: PROTEIN CLASS: 3.1.3.24PROTEIN ASSOCIATION:
1. sucrose 6 phosphate hydrolase
   H2O + Sucrose 6 phosphate => Phosphate + Sucrose  (cytosol)

GENE ASSOCIATION: ( llmg 1050 or llmg 1099 )PROTEIN CLASS: 2.7.1.30PROTEIN ASSOCIATION: ( GlpK1 ) or ( GlpK )
1. glycerol kinase, EC 2.7.1.30
   Glycerol + ATP => sn Glycerol 3 phosphate + H + ADP  (cytosol)
   Genes: LLMG_RS05335 or LLMG_RS05580

GENE ASSOCIATION: ( ( llmg 1105 and llmg 1106 ) or llmg 0952 )PROTEIN CLASS: 1.3.3.1PROTEIN ASSOCIATION: ( PyrDK ) or ( PyrDA )
1. dihydoorotic acid dehydrogenase
   O2 + S Dihydroorotate <=> Orotate + Hydrogen peroxide  (cytosol)
   Genes: (LLMG_RS05610 and LLMG_RS05615) or LLMG_RS04850

GENE ASSOCIATION: llmg 1288PROTEIN CLASS: 3.1.3.15PROTEIN ASSOCIATION: HisK
1. histidinol phosphatase, EC 3.1.3.15
   H2O + L Histidinol phosphate => Phosphate + L Histidinol  (cytosol)
   Genes: LLMG_RS06530

GENE ASSOCIATION: ( llmg 1290 and llmg 1292 )PROTEIN CLASS: PROTEIN ASSOCIATION: HisHF
1. Imidazole glycerol 3 phosphate synthase, EC 2.4.2.-, 4.1.3.-, 4.3.2.
   L Glutamine + 5 5 phospho 1 deoxyribulos 1 ylamino methylideneamino 1 5 phosphoribosyl imidazole 4 carboxamide => L Glutamate + 2 H + 5 Amino 1 5 Phospho D ribosyl imidazole 4 carboxamide + D erythro 1 Imidazol 4 yl glycerol 3 phosphate  (cytosol)
   Genes: LLMG_RS06540 and LLMG_RS06550

Cofactor and Prosthetic Group BiosynthesisGENE ASSOCIATION: llmg 1689PROTEIN CLASS: 2.5.1.1PROTEIN ASSOCIATION: IspA
1. dimethylallyltranstransferase, EC 2.5.1.1
   Isopentenyl diphosphate + Dimethylallyl diphosphate => Diphosphate + Geranyl diphosphate  (cytosol)
   Genes: LLMG_RS08500

GENE ASSOCIATION: ( llmg 1872 and llmg 0158 )PROTEIN CLASS: 2.4.1.21PROTEIN ASSOCIATION: ( GlgA and GlgB )
1. glycogen synthase ADPGlc, EC 2.4.1.21
   ADPglucose => glycogen + H + ADP  (cytosol)
   Genes: LLMG_RS09370 and LLMG_RS00845

Amino Acid MetabolismGENE ASSOCIATION: llmg 1038PROTEIN CLASS: 4.1.1.48PROTEIN ASSOCIATION: TrpC
1. indole 3 glycerol phosphate synthase, EC 4.1.1.48
   H + 1 2 Carboxyphenylamino 1 deoxy D ribulose 5 phosphate => H2O + C 3 Indolyl glycerol 3 phosphate + CO2  (cytosol)
   Genes: LLMG_RS05265

GENE ASSOCIATION: llmg 1295PROTEIN CLASS: 1.1.1.23PROTEIN ASSOCIATION: HisD
1. histidinol dehydrogenase, EC 1.1.1.23
   L Histidinol + H2O + 2 NAD+ => L Histidine + 3 H + 2 Nicotinamide adenine dinucleotide reduced  (cytosol)
   Genes: LLMG_RS06565

GENE ASSOCIATION: llmg 0401PROTEIN CLASS: 6.1.1.1PROTEIN ASSOCIATION: TyrS
1. Tyrosyl tRNA synthetase, EC 6.1.1.1
   tRNA Tyr + L Tyrosine + ATP => Diphosphate + L Tyrosyl tRNA Tyr + H + AMP  (cytosol)
   Genes: LLMG_RS02055

GENE ASSOCIATION: ( llmg 1699 and llmg 1700 )PROTEIN CLASS: PROTEIN ASSOCIATION: ChoQS
1. choline transport via ABC system
   Choline [extra_organism] + H2O [cytosol] + ATP [cytosol] => Phosphate [cytosol] + Choline [cytosol] + ADP [cytosol] + H [cytosol]
   Genes: LLMG_RS08555 and LLMG_RS08550

GlycolysisGluconeogenesisGENE ASSOCIATION: llmg 2448PROTEIN CLASS: 5.3.1.9PROTEIN ASSOCIATION: Pgi
1. glucose 6 phosphate isomerase, EC 5.3.1.9
   D Glucose 6 phosphate <=> D Fructose 6 phosphate  (cytosol)
   Genes: LLMG_RS12290

GENE ASSOCIATION: llmg 1416PROTEIN CLASS: 3.5.4.12PROTEIN ASSOCIATION: DcdA
1. dCMP deaminase, EC 3.5.4.12
   H2O + dCMP => dUMP + Ammonia  (cytosol)
   Genes: LLMG_RS07150

GENE ASSOCIATION: PROTEIN CLASS: 2.7.8.20PROTEIN ASSOCIATION:
1. Lipoteichoic acid synthase LPL specific
   0.01 diglucosyl 1 2 diacylglycerol + 0.16 Phospatidylglycerol Lactis specific => 0.01 Lipoteichoic acid n16 Lactis specific + 0.16 1 2 diacylglycerol lactis specific  (cytosol)

GENE ASSOCIATION: llmg 0389PROTEIN CLASS: 6.1.1.6PROTEIN ASSOCIATION: LysS
1. Lysyl tRNA synthetase, EC 6.1.1.6
   L Lysine + tRNA Lys + ATP => Diphosphate + L Lysine tRNA Lys + H + AMP  (cytosol)
   Genes: LLMG_RS01995

GENE ASSOCIATION: llmg 0997PROTEIN CLASS: 6.3.4.13PROTEIN ASSOCIATION: PurD
1. phosphoribosylglycinamide synthetase
   5 Phospho beta D ribosylamine + Glycine + ATP => Phosphate + N1 5 Phospho D ribosyl glycinamide + ADP + H  (cytosol)
   Genes: LLMG_RS05075

Amino Acid MetabolismGENE ASSOCIATION: llmg 1039PROTEIN CLASS: 5.3.1.24PROTEIN ASSOCIATION: TrpF
1. phosphoribosylanthranilate isomerase, EC 5.3.1.24
   N 5 Phospho D ribosyl anthranilate <=> 1 2 Carboxyphenylamino 1 deoxy D ribulose 5 phosphate  (cytosol)
   Genes: LLMG_RS05270

GENE ASSOCIATION: llmg 1332PROTEIN CLASS: 1.1.1.3PROTEIN ASSOCIATION: Hom
1. homoserine dehydrogenase NADPH, EC 1.1.1.3
   NADP+ + L Homoserine <=> Nicotinamide adenine dinucleotide phosphate reduced + H + L Aspartate 4 semialdehyde  (cytosol)
   Genes: LLMG_RS06750

Cofactor and Prosthetic Group BiosynthesisGENE ASSOCIATION: llmg 1702PROTEIN CLASS: 1.8.1.7PROTEIN ASSOCIATION: GshR
1. glutathione disulfide reductase
   2 Reduced glutathione + NADP+ <=> Nicotinamide adenine dinucleotide phosphate reduced + Oxidized glutathione + H  (cytosol)
   Genes: LLMG_RS08560

GENE ASSOCIATION: ( llmg 1735 or llmg 1734 )PROTEIN CLASS: 1.6.5.3PROTEIN ASSOCIATION: ( NoxA ) or ( Ndh )
1. NADH dehydrogenase Menaquinone 7 no proton
   Menaquinone 7 + H + Nicotinamide adenine dinucleotide reduced => NAD+ + Menaquinol 7  (cytosol)
   Genes: LLMG_RS08720 or LLMG_RS08715

GENE ASSOCIATION: llmg 2504PROTEIN CLASS: 5.1.1.13PROTEIN ASSOCIATION: RacD
1. aspartase racemase, EC 5.1.1.13
   D Aspartate <=> L Aspartate  (cytosol)
   Genes: LLMG_RS12580

GENE ASSOCIATION: llmg 0930PROTEIN CLASS: 2.3.1.9PROTEIN ASSOCIATION: MmgA
1. acetyl CoA C acetyltransferase, EC 2.3.1.9
   2 Acetyl CoA <=> Acetoacetyl CoA + CoA  (cytosol)
   Genes: LLMG_RS04745

GENE ASSOCIATION: llmg 0973PROTEIN CLASS: 6.3.2.6PROTEIN ASSOCIATION: PurC
1. phosphoribosylaminoimidazolesuccinocarboxamide synthase
   5 amino 1 5 phospho D ribosyl imidazole 4 carboxylate + L Aspartate + ATP <=> S 2 5 Amino 1 5 phospho D ribosyl imidazole 4 carboxamidosuccinate + Phosphate + ADP + H  (cytosol)
   Genes: LLMG_RS04950

Pentose Phosphate CycleGENE ASSOCIATION: ( llmg 0958 or llmg 2511 )PROTEIN CLASS: 5.3.1.6PROTEIN ASSOCIATION: ( RpiB ) or ( RpiA1 )
1. ribose 5 phosphate isomerase, EC 5.3.1.6
   alpha D Ribose 5 phosphate <=> D Ribulose 5 phosphate  (cytosol)
   Genes: LLMG_RS12615 or LLMG_RS04880

GENE ASSOCIATION: llmg 1280PROTEIN CLASS: 4.2.1.9PROTEIN ASSOCIATION: IlvD
1. dihydroxy acid dehydratase 2 3 dihydroxy 3 methylbutanoate, EC 4.2.1.9
   R 2 3 Dihydroxy 3 methylbutanoate => H2O + 3 Methyl 2 oxobutanoate  (cytosol)
   Genes: LLMG_RS06490

Nucleotide Salvage PathwaysGENE ASSOCIATION: llmg 0299PROTEIN CLASS: PROTEIN ASSOCIATION: Add
1. Deoxyadenosine deaminase, EC 3.5.4.4
   H2O + H + Deoxyadenosine => Deoxyinosine + Ammonium  (cytosol)
   Genes: LLMG_RS01565

GENE ASSOCIATION: llmg 2076PROTEIN CLASS: 2.3.1.157PROTEIN ASSOCIATION: GlmU
1. glucosamine 1 phosphate N acetyltransferase, EC 2.3.1.157, 2.3.1.4
   Acetyl CoA + D Glucosamine 1 phosphate => H + CoA + N Acetyl D glucosamine 1 phosphate  (cytosol)
   Genes: LLMG_RS10360

GENE ASSOCIATION: llmg 2359PROTEIN CLASS: 2.7.4.11PROTEIN ASSOCIATION: Adk
1. deoxyadenylate kinase, EC 2.7.4.11, 2.7.4.13, 2.7.4.3
   ATP + dAMP <=> ADP + dADP  (cytosol)
   Genes: LLMG_RS11835

GENE ASSOCIATION: llmg 0977PROTEIN CLASS: 2.4.2.14PROTEIN ASSOCIATION: PurF
1. glutamine phosphoribosyldiphosphate amidotransferase, EC 2.4.2.14
   H2O + L Glutamine + 5 Phospho alpha D ribose 1 diphosphate => L Glutamate + 5 Phospho beta D ribosylamine + Diphosphate  (cytosol)
   Genes: LLMG_RS04970

GENE ASSOCIATION: llmg 2076PROTEIN CLASS: 2.7.7.23PROTEIN ASSOCIATION: GlmU
1. UDP N acetylglucosamine diphosphorylase, EC 2.7.7.23
   UTP + H + N Acetyl D glucosamine 1 phosphate => Diphosphate + UDP N acetyl D glucosamine  (cytosol)
   Genes: LLMG_RS10360

Methionine MetabolismGENE ASSOCIATION: llmg 2181PROTEIN CLASS: 4.2.99.9PROTEIN ASSOCIATION: MetB
1. O succinylhomoserine lyase L cysteine, EC 2.5.1.48
   O Succinyl L homoserine + L Cysteine => L Cystathionine + H + Succinate  (cytosol)
   Genes: LLMG_RS10955
2. O acetylhomoserine lysase L cysteine
   O Acetyl L homoserine + L Cysteine => Acetate + L Cystathionine + H  (cytosol)
   Genes: LLMG_RS10955

GENE ASSOCIATION: llmg 0138PROTEIN CLASS: 6.3.4.5PROTEIN ASSOCIATION: ArgG
1. argininosuccinate synthase, EC 6.3.4.5
   L Citrulline + L Aspartate + ATP => Diphosphate + N omega L Arginino succinate + H + AMP  (cytosol)
   Genes: LLMG_RS00750

GlycolysisGluconeogenesisGENE ASSOCIATION: llmg 1569PROTEIN CLASS: 2.7.1.56PROTEIN ASSOCIATION: FruK
1. fructose 1 phosphate kinase
   D Fructose 1 phosphate + ATP => ADP + H + D Fructose 1 6 bisphosphate  (cytosol)
   Genes: LLMG_RS07905

GENE ASSOCIATION: llmg 1530PROTEIN CLASS: 3.5.4.25PROTEIN ASSOCIATION: RibA
1. GTP cyclohydrolase II
   3 H2O + GTP => Diphosphate + 2 H + Formate + 2 5 Diamino 6 hydroxy 4 5 phosphoribosylamino pyrimidine  (cytosol)
   Genes: LLMG_RS07700

Methionine MetabolismGENE ASSOCIATION: llmg 1225PROTEIN CLASS: 2.1.1.14PROTEIN ASSOCIATION: MetE
1. 5 methyltetrahydropteroyltriglutamate homocysteine S methyltransferase
   5 Methyltetrahydropteroyltri L glutamate + L Homocysteine => L Methionine + Tetrahydropteroyltri L glutamate  (cytosol)
   Genes: LLMG_RS06190

GENE ASSOCIATION: llmg 0190PROTEIN CLASS: 3.2.1.21PROTEIN ASSOCIATION: BglS
1. beta glucosidase cellobiose
   cellobiose + H2O => 2 D Glucose  (extra_organism)
   Genes: LLMG_RS01005

GENE ASSOCIATION: llmg 2431PROTEIN CLASS: 3.1.1.31PROTEIN ASSOCIATION: Pgl
1. 6 phosphogluconolactonase, EC 3.1.1.31
   H2O + 6 phospho D glucono 1 5 lactone => H + 6 Phospho D gluconate  (cytosol)
   Genes: LLMG_RS12210

GlycolysisGluconeogenesisGENE ASSOCIATION: llmg 0253PROTEIN CLASS: 2.7.2.3PROTEIN ASSOCIATION: Pgk
1. phosphoglycerate kinase, EC 2.7.2.3
   3 Phospho D glyceroyl phosphate + ADP <=> ATP + 3 Phospho D glycerate  (cytosol)
   Genes: LLMG_RS01325

GENE ASSOCIATION: ( llmg 2420 and llmg 2421 )PROTEIN CLASS: 2.4.1.157PROTEIN ASSOCIATION: Daggt
1. 1 2 diacylglycerol 3 glucosyltransferase Lactis specific
   2 UDPglucose + 0.01 1 2 diacylglycerol lactis specific => 2 UDP + 0.01 diglucosyl 1 2 diacylglycerol + 2 H  (cytosol)
   Genes: LLMG_RS12135 and LLMG_RS12140

GENE ASSOCIATION: llmg 2199PROTEIN CLASS: 3.2.1.14PROTEIN ASSOCIATION: ChiC
1. chitinase intracellular
   H2O + Chitin => N Acetyl D glucosamine  (cytosol)
   Genes: LLMG_RS11045

GENE ASSOCIATION: ( llmg 2217 or llmg 1297 )PROTEIN CLASS: 6.1.1.21PROTEIN ASSOCIATION: ( HisS ) or ( HisX )
1. Histidyl tRNA synthetase, EC 6.1.1.21
   L Histidine + tRNA His + ATP => Diphosphate + L Histidyl tRNA His + H + AMP  (cytosol)
   Genes: LLMG_RS11125 or LLMG_RS06580

GENE ASSOCIATION: llmg 1345PROTEIN CLASS: PROTEIN ASSOCIATION: PbuX
1. xanthine transport in via proton symport
   Xanthine [extra_organism] + H [extra_organism] => H [cytosol] + Xanthine [cytosol]
   Genes: LLMG_RS06815

GENE ASSOCIATION: llmg 1289PROTEIN CLASS: 3.6.1.31PROTEIN ASSOCIATION: HisI
1. phosphoribosyl ATP pyrophosphatase, EC 3.6.1.31
   H2O + 1 5 Phosphoribosyl ATP => Diphosphate + H + 1 5 Phosphoribosyl AMP  (cytosol)
   Genes: LLMG_RS06535

GENE ASSOCIATION: ( llmg 1843 or llmg 0299 )PROTEIN CLASS: 3.5.4.4PROTEIN ASSOCIATION: ( Llmg 1843 ) or ( Add )
1. Adenosine deaminase, EC 3.5.4.4
   H2O + H + Adenosine => Inosine + Ammonium  (cytosol)
   Genes: LLMG_RS09230 or LLMG_RS01565

Amino Acid MetabolismGENE ASSOCIATION: llmg 0885PROTEIN CLASS: 2.7.2.11PROTEIN ASSOCIATION: ProB
1. glutamate 5 kinase, EC 2.7.2.11
   L Glutamate + ATP => ADP + L Glutamate 5 phosphate  (cytosol)
   Genes: LLMG_RS04525

GENE ASSOCIATION: llmg 1843PROTEIN CLASS: 3.5.4.1PROTEIN ASSOCIATION: Llmg 1843
1. Cytosine deaminase, EC 3.5.4.1
   H2O + Cytosine + H => Uracil + Ammonium  (cytosol)
   Genes: LLMG_RS09230

Folate MetabolismGENE ASSOCIATION: llmg 1337PROTEIN CLASS: 3.5.4.16PROTEIN ASSOCIATION: FolE
1. GTP cyclohydrolase I, EC 3.5.4.16
   H2O + GTP => 2 Amino 4 hydroxy 6 erythro 1 2 3 trihydroxypropyl dihydropteridine triphosphate + H + Formate  (cytosol)
   Genes: LLMG_RS06775

GENE ASSOCIATION: ( llmg 0408 or llmg 1770 )PROTEIN CLASS: PROTEIN ASSOCIATION: ( Nox1 ) or ( Nox2 )
1. NADH oxidase H2O forming
   2 H + O2 + 2 Nicotinamide adenine dinucleotide reduced => 2 H2O + 2 NAD+  (cytosol)
   Genes: LLMG_RS02085 or LLMG_RS08890

GENE ASSOCIATION: ( llmg 1770 or llmg 0408 )PROTEIN CLASS: PROTEIN ASSOCIATION: ( Nox2 ) or ( Nox1 )
1. NADH oxidase H2O2 forming
   H + O2 + Nicotinamide adenine dinucleotide reduced => NAD+ + Hydrogen peroxide  (cytosol)
   Genes: LLMG_RS02085 or LLMG_RS08890

Folate MetabolismGENE ASSOCIATION: llmg 0563PROTEIN CLASS: 2.1.2.1PROTEIN ASSOCIATION: GlyA
1. glycine hydroxymethyltransferase
   L Serine + 5 6 7 8 Tetrahydrofolate <=> H2O + 5 10 Methylenetetrahydrofolate + Glycine  (cytosol)
   Genes: LLMG_RS02930

GENE ASSOCIATION: llmg 2432PROTEIN CLASS: 1.2.1.10PROTEIN ASSOCIATION: AdhE
1. acetaldehyde dehydrogenase acetylating, EC 1.2.1.10
   Acetaldehyde + NAD+ + CoA <=> Acetyl CoA + H + Nicotinamide adenine dinucleotide reduced  (cytosol)
   Genes: LLMG_RS12215

GENE ASSOCIATION: llmg 1002PROTEIN CLASS: 5.3.1.5PROTEIN ASSOCIATION: XylA
1. xylose isomerase, EC 5.3.1.5
   D Xylose <=> D Xylulose  (cytosol)
   Genes: llmg_1002
2. xylose isomerase, EC 5.3.1.5
   D Glucose <=> D Fructose  (cytosol)
   Genes: llmg_1002

GENE ASSOCIATION: ( llmg 1275 or llmg 1464 )PROTEIN CLASS: 4.1.1.5PROTEIN ASSOCIATION: ( AlsD ) or ( AldC )
1. acetolactate decarboxylase, EC 4.1.1.5
   S 2 Acetolactate + H => R Acetoin + CO2  (cytosol)
   Genes: LLMG_RS06465 or LLMG_RS07390

Folate MetabolismGENE ASSOCIATION: llmg 0988PROTEIN CLASS: 2.1.2.2PROTEIN ASSOCIATION: PurN
1. phosphoribosylglycinamide formyltransferase, EC 2.1.2.2
   N1 5 Phospho D ribosyl glycinamide + 10 Formyltetrahydrofolate <=> H + N2 Formyl N1 5 phospho D ribosyl glycinamide + 5 6 7 8 Tetrahydrofolate  (cytosol)
   Genes: LLMG_RS05025

GENE ASSOCIATION: ( llmg 2195 and llmg 2196 )PROTEIN CLASS: 6.1.1.20PROTEIN ASSOCIATION: PheST
1. Phenylalanyl tRNA synthetase, EC 6.1.1.20
   L Phenylalanine + tRNA Phe + ATP => Diphosphate + L Phenylalanyl tRNA Phe + H + AMP  (cytosol)
   Genes: LLMG_RS11030 and LLMG_RS11025

GENE ASSOCIATION: llmg 1063PROTEIN CLASS: 3.5.4.14PROTEIN ASSOCIATION: Cdd
1. deoxycytidine deaminase, EC 3.5.4.5
   H2O + H + Deoxycytidine => Deoxyuridine + Ammonium  (cytosol)
   Genes: LLMG_RS05395

GENE ASSOCIATION: llmg 0987PROTEIN CLASS: 6.3.3.1PROTEIN ASSOCIATION: PurM
1. phosphoribosylaminoimidazole synthetase, EC 6.3.3.1
   2 Formamido N1 5 phospho D ribosyl acetamidine + ATP => Phosphate + ADP + H + 5 amino 1 5 phospho D ribosyl imidazole  (cytosol)
   Genes: LLMG_RS05020

GENE ASSOCIATION: llmg 1117PROTEIN CLASS: 3.5.1.25PROTEIN ASSOCIATION: NagA
1. N acetylglucosamine 6 phosphate deacetylase, EC 3.5.1.25
   H2O + N Acetyl D glucosamine 6 phosphate => Acetate + D Glucosamine 6 phosphate  (cytosol)
   Genes: LLMG_RS05670

GENE ASSOCIATION: llmg 1532PROTEIN CLASS: 3.5.4.26PROTEIN ASSOCIATION: RibD
1. diaminohydroxyphosphoribosylaminopyrimidine deaminase
   H2O + H + 2 5 Diamino 6 hydroxy 4 5 phosphoribosylamino pyrimidine => Ammonium + 5 Amino 6 5 phosphoribosylamino uracil  (cytosol)
   Genes: LLMG_RS07710